Path2Models BMID000000141957: Glyoxylate and dicarboxylate metabolism
Organism: Simkania negevensis (strain ATCC VR-1471 / Z)
16 reactions and 15 genes.
The model assigns no subsystems; reactions are grouped by the KEGG pathway of their KEGG reaction, so a group may be only a fragment of its pathway. Arrows are two-way because the pipeline did not curate directions.

- H2O + cis-aconitate(3-) ⇌ isocitrate(3-) in the intracellular. isocitrate hydro-lyase (cis-aconitate-forming) (EC 4.2.1.3), encoded by SNE_A12090.
- H2O + cis-aconitate(3-) ⇌ citrate in the intracellular. citrate hydro-lyase (cis-aconitate-forming) (EC 4.2.1.3, 4.2.1.4), encoded by SNE_A12090 or MetaCyc_GHY3_1231_MONOMER.
- H2O + acetyl-CoA(4-) + oxaloacetate ⇌ H(+) + CoA + citrate in the intracellular. acetyl-CoA:oxaloacetate C-acetyltransferase (thioester-hydrolysing) (EC 2.3.3.1, 2.3.3.3, 4.1.3.7), encoded by SNE_A07020 or MetaCyc_GHY3_722_MONOMER.
- H2O + 10-formyltetrahydrofolate(2-) ⇌ H(+) + formate + (6S)-5,6,7,8-tetrahydrofolate in the intracellular. 10-Formyltetrahydrofolate amidohydrolase (EC 3.5.1.10), encoded by SNE_A06980 or MetaCyc_GHY3_718_MONOMER.
- H(+) + L-kynurenine zwitterion + formate ⇌ N-formyl-L-kynurenine zwitterion + H2O in the intracellular. N-Formyl-L-kynurenine amidohydrolase (EC 3.5.1.9), encoded by SNE_A23430.
- (6R)-5,10-methylenetetrahydrofolate + H2O + glycine ⇌ L-serine + (6S)-5,6,7,8-tetrahydrofolate in the intracellular. 5,10-Methylenetetrahydrofolate:glycine hydroxymethyltransferase (EC 2.1.2.1), encoded by SNE_A20270 or MetaCyc_GHY3_2066_MONOMER.
- L-serine + glyoxylate ⇌ glycine + 3-hydroxypyruvate in the intracellular. L-Serine:glyoxylate aminotransferase (EC 2.6.1.45), encoded by SNE_A20270.
- glycine + (6S)-5,6,7,8-tetrahydrofolate + NAD(+) ⇌ NADH(2-) + CO(2) + NH4(+) + (6R)-5,10-methylenetetrahydrofolate in the intracellular. glycine synthase (EC 1.4.4.2, 1.8.1.4, 2.1.2.10), encoded by SNE_A04670 or MetaCyc_GHY3_1132_MONOMER.
- H(+) + NADH(2-) + oxaloacetate ⇌ NAD(+) + (S)-malate in the intracellular. (S)-malate:NAD+ oxidoreductase (EC 1.1.1.299, 1.1.1.37, 1.1.1.38), encoded by SNE_A07010 or MetaCyc_GHY3_721_MONOMER.
- H(+) + NADH(2-) + glyoxylate ⇌ glycolate + NAD(+) in the intracellular. Glycolate:NAD+ oxidoreductase (EC 1.1.1.26, 1.1.1.29, 1.1.1.79), encoded by SNE_A13190 or MetaCyc_GHY3_1345_MONOMER.
- H(+) + NADPH + glyoxylate ⇌ glycolate + NADP(+) in the intracellular. glycolate:NADP+ oxidoreductase (EC 1.1.1.26, 1.1.1.79), encoded by SNE_A13190.
- hydrogen peroxide + glyoxylate ⇌ glycolate + dioxygen in the intracellular. Glycolate:oxygen 2-oxidoreductase (EC 1.1.3.-, 1.1.3.15), encoded by SNE_A13190.
- AH2 + glyoxylate ⇌ glycolate + an oxidized electron acceptor in the intracellular. glycolate:acceptor 2-oxidoreductase (EC 1.1.99.14), encoded by SNE_A13190.
- 2 H2O + dioxygen ⇌ 2 hydrogen peroxide in the intracellular. hydrogen-peroxide:hydrogen-peroxide oxidoreductase (EC 1.11.1.21, 1.11.1.6), no gene assigned.
- H(+) + 3-hydroxypyruvate + NADPH ⇌ D-glycerate + NADP(+) in the intracellular. D-Glycerate:NADP+ 2-oxidoreductase (EC 1.1.1.79, 1.1.1.81, 1.1.1.92), encoded by SNE_A13190.
- H(+) + NADH(2-) + 3-hydroxypyruvate ⇌ D-glycerate + NAD(+) in the intracellular. D-Glycerate:NAD+ 2-oxidoreductase (EC 1.1.1.26, 1.1.1.29, 1.1.1.79, 1.1.1.81), encoded by SNE_A13190.

Genes: SNE_A12090, MetaCyc_GHY3_1231_MONOMER, SNE_A07020, MetaCyc_GHY3_722_MONOMER, SNE_A07010, MetaCyc_GHY3_721_MONOMER, SNE_A20270, MetaCyc_GHY3_2066_MONOMER, SNE_A23430, SNE_A06980, MetaCyc_GHY3_718_MONOMER, SNE_A13190, MetaCyc_GHY3_1345_MONOMER, SNE_A04670, MetaCyc_GHY3_1132_MONOMER